Pathway: O-Antigen nucleotide sugar biosynthesis - Bordetella bronchiseptica RB50
KEGG pathway bbr00541
Organism: Bordetella bronchiseptica RB50 (Prokaryotes > Bacteria > Betaproteobacteria > Bordetella)
The steps and any description are KEGG's general ones. This genome's genes are matched to them by orthology.
Class: Metabolism > Glycan biosynthesis and metabolism

ADP-LDmanHep biosynthesis, sedoheptulose-7P => ADP-LDmanHep (module M00064, complete in this genome)
1) Sedoheptulose 7-phosphate <=> D-glycero-beta-D-manno-Heptose 7-phosphate (R05645, EC 5.3.1.28). Catalysed by D-sedoheptulose 7-phosphate isomerase: BB4516.
2) D-glycero-beta-D-manno-Heptose 7-phosphate => D-glycero-beta-D-manno-Heptose 1,7-bisphosphate. ATP + D-glycero-beta-D-manno-Heptose 7-phosphate <=> ADP + D-glycero-beta-D-manno-Heptose 1,7-bisphosphate (R05646, EC 2.7.1.167). Catalysed by D-glycero-beta-D-manno-heptose-7-phosphate kinase: rfaE (BB3463).
3) D-glycero-beta-D-manno-Heptose 1,7-bisphosphate => D-glycero-beta-D-manno-Heptose 1-phosphate. D-glycero-beta-D-manno-Heptose 1,7-bisphosphate + H2O <=> D-glycero-beta-D-manno-Heptose 1-phosphate + Orthophosphate (R05647, EC 3.1.3.82). Catalysed by D-glycero-D-manno-heptose 1,7-bisphosphate phosphatase: BB4091.
4) D-glycero-beta-D-manno-Heptose 1-phosphate => ADP-D-glycero-beta-D-manno-heptose. ATP + D-glycero-beta-D-manno-Heptose 1-phosphate <=> Diphosphate + ADP-D-glycero-beta-D-manno-heptose (R05644, EC 2.7.7.70). Catalysed by D-glycero-beta-D-manno-heptose 1-phosphate adenylyltransferase: BB4463.
5) ADP-D-glycero-beta-D-manno-heptose <=> ADP-L-glycero-beta-D-manno-heptose (R05176, EC 5.1.3.20). Catalysed by ADP-L-glycero-D-manno-heptose 6-epimerase: rfaD (BB3462).

UDP-ManNAc3NAcA biosynthesis, UDP-GlcNAc => UDP-ManNAc3NAcA (module M01035, complete in this genome)
1) UDP-N-acetyl-alpha-D-glucosamine => UDP-N-acetyl-2-amino-2-deoxy-D-glucuronate. UDP-N-acetyl-alpha-D-glucosamine + 2 NAD+ + H2O <=> UDP-N-acetyl-2-amino-2-deoxy-D-glucuronate + 2 NADH + 2 H+ (R00421, EC 1.1.1.136). Catalysed by UDP-N-acetyl-D-glucosamine/UDP-N-acetyl-D-galactosamine dehydrogenase: wbpO (BB0876), wbpO (BB2925).
2) UDP-N-acetyl-2-amino-2-deoxy-D-glucuronate => UDP-2-acetamido-2-deoxy-alpha-D-ribo-hex-3-uluronate. UDP-N-acetyl-2-amino-2-deoxy-D-glucuronate + NAD+ <=> UDP-2-acetamido-2-deoxy-alpha-D-ribo-hex-3-uluronate + NADH + H+ (R10140, EC 1.1.1.335). Catalysed by UDP-N-acetyl-2-amino-2-deoxyglucuronate dehydrogenase: bplA (BB0155).
3) UDP-2-acetamido-2-deoxy-alpha-D-ribo-hex-3-uluronate => UDP-2-acetamido-3-amino-2,3-dideoxy-alpha-D-glucuronate. UDP-2-acetamido-2-deoxy-alpha-D-ribo-hex-3-uluronate + L-Glutamate <=> UDP-2-acetamido-3-amino-2,3-dideoxy-alpha-D-glucuronate + 2-Oxoglutarate (R10141, EC 2.6.1.98). Catalysed by UDP-2-acetamido-2-deoxy-ribo-hexuluronate aminotransferase: bplC (BB0153).
4) UDP-2-acetamido-3-amino-2,3-dideoxy-alpha-D-glucuronate => UDP-2,3-diacetamido-2,3-dideoxy-alpha-D-glucuronate. Acetyl-CoA + UDP-2-acetamido-3-amino-2,3-dideoxy-alpha-D-glucuronate <=> CoA + UDP-2,3-diacetamido-2,3-dideoxy-alpha-D-glucuronate (R10100, EC 2.3.1.201). Catalysed by UDP-2-acetamido-3-amino-2,3-dideoxy-glucuronate N-acetyltransferase: bplB (BB0154).
5) UDP-2,3-diacetamido-2,3-dideoxy-alpha-D-glucuronate <=> UDP-2,3-diacetamido-2,3-dideoxy-alpha-D-mannuronate (R09600, EC 5.1.3.23). Catalysed by UDP-GlcNAc3NAcA epimerase: bplD (BB0152).

CMP-KDO biosynthesis, ribulose-5P => CMP-KDO (module M00063, complete in this genome)
1) D-Ribulose 5-phosphate <=> D-Arabinose 5-phosphate. D-Arabinose 5-phosphate <=> D-Ribulose 5-phosphate (R01530, EC 5.3.1.13). Catalysed by arabinose-5-phosphate isomerase: BB4501.
2) D-Arabinose 5-phosphate => 3-Deoxy-D-manno-octulosonate 8-phosphate. 3-Deoxy-D-manno-octulosonate 8-phosphate + Orthophosphate <=> Phosphoenolpyruvate + D-Arabinose 5-phosphate + H2O (R03254, EC 2.5.1.55). Catalysed by 2-dehydro-3-deoxyphosphooctonate aldolase (KDO 8-P synthase): kdsA (BB3705).
3) 3-Deoxy-D-manno-octulosonate 8-phosphate => 3-Deoxy-D-manno-octulosonate. 3-Deoxy-D-manno-octulosonate 8-phosphate + H2O <=> 3-Deoxy-D-manno-octulosonate + Orthophosphate (R03350, EC 3.1.3.45). Catalysed by 3-deoxy-D-manno-octulosonate 8-phosphate phosphatase (KDO 8-P phosphatase): BB4502.
4) 3-Deoxy-D-manno-octulosonate => CMP-3-deoxy-D-manno-octulosonate. CTP + 3-Deoxy-D-manno-octulosonate <=> Diphosphate + CMP-3-deoxy-D-manno-octulosonate (R03351, EC 2.7.7.38). Catalysed by 3-deoxy-manno-octulosonate cytidylyltransferase (CMP-KDO synthetase): BB2006.

UDP-GalNAcA biosynthesis, UDP-GlcNAc => UDP-GalNAcA (module M01036, complete in this genome)
1) UDP-N-acetyl-alpha-D-glucosamine => UDP-N-acetyl-2-amino-2-deoxy-D-glucuronate. Reaction R00421 (wbpO), as in step 1 of module M01035.
2) UDP-N-acetyl-2-amino-2-deoxy-D-glucuronate <=> UDP-N-acetyl-D-galactosaminuronic acid (R08706, EC 5.1.3.45). Catalysed by UDP-N-acetylglucosamine/UDP-N-acetyl-alpha-D-glucosaminouronate 4-epimerase: BB0877, wbpP (BB2924).
3) From the substrate of step 1: UDP-N-acetyl-alpha-D-glucosamine <=> UDP-N-acetyl-D-galactosamine (R00418, EC 5.1.3.7). Catalysed by UDP-N-acetylglucosamine/UDP-N-acetyl-alpha-D-glucosaminouronate 4-epimerase: BB0877, wbpP.
4) UDP-N-acetyl-D-galactosamine => UDP-N-acetyl-D-galactosaminuronic acid. UDP-N-acetyl-D-galactosamine + 2 NAD+ + H2O <=> UDP-N-acetyl-D-galactosaminuronic acid + 2 NADH + 2 H+ (R06894, EC 1.1.1.-). Catalysed by UDP-N-acetyl-D-glucosamine/UDP-N-acetyl-D-galactosamine dehydrogenase: wbpO.

dTDP-L-Rha biosynthesis, Glc-1P => dTDP-L-Rha (module M00793, partly present)
1) D-Glucose 1-phosphate => dTDP-glucose. Reaction R02328. No gene is listed for this step.
2) dTDP-glucose => dTDP-4-oxo-6-deoxy-D-glucose. dTDP-glucose <=> dTDP-4-oxo-6-deoxy-D-glucose + H2O (R06513, EC 4.2.1.46). Catalysed by dTDP-glucose 4,6-dehydratase: rfbB (BB0175).
3) dTDP-4-oxo-6-deoxy-D-glucose <=> dTDP-4-dehydro-beta-L-rhamnose (R06514, EC 5.1.3.13). Catalysed by dTDP-4-dehydrorhamnose 3,5-epimerase: rfbC (BB0173).
4) dTDP-4-dehydro-beta-L-rhamnose => dTDP-L-rhamnose. dTDP-L-rhamnose + NADP+ <=> dTDP-4-dehydro-beta-L-rhamnose + NADPH + H+ (R02777, EC 1.1.1.133). Catalysed by dTDP-4-dehydrorhamnose reductase: rfbD (BB0174).

GDP-DDmanHep biosynthesis, sedoheptulose-7P => GDP-DDmanHep (module M01028, partly present)
1) Sedoheptulose 7-phosphate <=> D-glycero-alpha-D-manno-Heptose 7-phosphate (R09769, EC 5.3.1.28). Catalysed by D-sedoheptulose 7-phosphate isomerase: BB4516.
2) D-glycero-alpha-D-manno-Heptose 7-phosphate => D-glycero-alpha-D-manno-Heptose 1,7-bisphosphate. Reaction R09770. No gene is listed for this step.
3) D-glycero-alpha-D-manno-Heptose 1,7-bisphosphate => D-glycero-alpha-D-manno-Heptose 1-phosphate. D-glycero-alpha-D-manno-Heptose 1,7-bisphosphate + H2O <=> D-glycero-alpha-D-manno-Heptose 1-phosphate + Orthophosphate (R09771, EC 3.1.3.83). Catalysed by D-glycero-D-manno-heptose 1,7-bisphosphate phosphatase: BB4091.
4) D-glycero-alpha-D-manno-Heptose 1-phosphate => GDP-D-glycero-alpha-D-manno-heptose. Reaction R09772. No gene is listed for this step.

Further reactions
* UDP-N-acetyl-alpha-D-glucosamine => UDP-2-acetamido-4-dehydro-2,6-dideoxyglucose. UDP-N-acetyl-alpha-D-glucosamine <=> UDP-2-acetamido-4-dehydro-2,6-dideoxyglucose + H2O (R10266, EC 4.2.1.135). Catalysed by UDP-N-acetylglucosamine 4,6-dehydratase: bplL (BB0145).
* UDP-glucose => UDP-glucuronate. UDP-glucose + H2O + 2 NAD+ <=> UDP-glucuronate + 2 NADH + 2 H+ (R00286, EC 1.1.1.22). Catalysed by UDPglucose 6-dehydrogenase: rkpK (BB4815).
* CDP-4-dehydro-6-deoxy-D-glucose => CDP-4-dehydro-3,6-dideoxy-D-glucose. CDP-4-dehydro-3,6-dideoxy-D-glucose + NAD+ + H2O <=> CDP-4-dehydro-6-deoxy-D-glucose + NADH + H+ (R03391, EC 1.17.1.1). Catalysed by CDP-4-dehydro-6-deoxyglucose reductase, E3: ascD (BB3210), BB4641.
* CDP-4-dehydro-6-deoxy-D-glucose => CDP-4-dehydro-3,6-dideoxy-D-glucose. CDP-4-dehydro-3,6-dideoxy-D-glucose + NADP+ + H2O <=> CDP-4-dehydro-6-deoxy-D-glucose + NADPH + H+ (R03392, EC 1.17.1.1). Catalysed by CDP-4-dehydro-6-deoxyglucose reductase, E3: ascD, BB4641.
* D-Glucose 1-phosphate <=> UDP-glucose. UTP + D-Glucose 1-phosphate <=> Diphosphate + UDP-glucose (R00289, EC 2.7.7.9). Catalysed by UTP--glucose-1-phosphate uridylyltransferase: BB3991.
* N-Acetyl-alpha-D-glucosamine 1-phosphate => UDP-N-acetyl-alpha-D-glucosamine. UTP + N-Acetyl-alpha-D-glucosamine 1-phosphate <=> Diphosphate + UDP-N-acetyl-alpha-D-glucosamine (R00416, EC 2.7.7.23). Catalysed by bifunctional UDP-N-acetylglucosamine pyrophosphorylase / glucosamine-1-phosphate N-acetyltransferase: glmU (BB4817).

Modules complete in this genome
* CMP-KDO biosynthesis, ribulose-5P => CMP-KDO (M00063)
* ADP-LDmanHep biosynthesis, sedoheptulose-7P => ADP-LDmanHep (M00064)
* UDP-GalNAcA biosynthesis, UDP-GlcNAc => UDP-GalNAcA (M01036)
* UDP-ManNAc3NAcA biosynthesis, UDP-GlcNAc => UDP-ManNAc3NAcA (M01035)
